One subsystem of Escherichia_7 (cgj-tang/MAMBO_MCMC_run), a genome-scale metabolic model of Escherichia coli B088: 3 reactions and 2 genes.
The model file names no subsystems; reactions are grouped by the subsystem or pathway that their identifiers have in BiGG, VMH, KEGG or MetaCyc, so a group may be only a fragment of its pathway.

1. rxn07261, EC 2.7.8.1
   CMP + 2 H+ + Plasmenylethanolamine <-> CDPethanolamine + 1-Alkenyl-2-acylglycerol  (cytosol_0)
   Genes: fig|550672.3.peg.4359

2. CDPethanolamine 1 alkyl 2 acylglycerol ethanolaminephosphotransferase, EC 2.7.8.1
   CDPethanolamine + 1-Alkyl-2-acylglycerol <-> CMP + 2 H+ + 1-Alkyl-2-acylglycerophosphoethanolamine  (cytosol_0)
   Genes: fig|550672.3.peg.4359

3. Acetyl-CoA:1-alkyl-sn-glycero-3-phosphate 2-O-acetyltransferase, EC 2.3.1.105
   Acetyl-CoA + 1-Alkyl-sn-glycero-3-phosphate <-> CoA + 2-Acetyl-1-alkyl-sn-glycero-3-phosphate  (cytosol_0)
   Genes: fig|550672.3.peg.2596

Genes: fig|550672.3.peg.4359, fig|550672.3.peg.2596

Subsystem: Ether lipid metabolism